Vitamin B12 metabolism in Streptococcus mutans NLML5
Subsystem of AGORA2 Streptococcus mutans NLML5, a genome-scale metabolic model of Streptococcus mutans NLML5, version 2.01. It holds 10 reactions and 1 gene.

- Adenosyl cobyrinate diamide + 4 ATP + 4 L-glutamine + 4 Water → adenosyl-cobyric acid + 4 ADP + 4 L-glutamate + 4 proton + 4 hydrogenphosphate in the cytosol. adenosylcobyric acid synthase (glutamine-hydrolysing) (EC 6.3.5.10), encoded by 857128.3.433.peg. MetaNetX MNXR81554.
- ATP + Cobinamide + proton ⇌ Adenosyl cobinamide + triphosphate(5-) in the cytosol. Cobinamide adenyltransferase (EC 2.5.1.17), no gene assigned. MetaNetX MNXR81868.
- Adenosyl cobinamide + ATP → Adenosyl cobinamide phosphate + ADP + proton in the cytosol. Adenosyl cobinamide kinase (EC 2.7.1.156), no gene assigned. MetaNetX MNXR81559.
- Adenosyl cobinamide phosphate + GTP + proton → Adenosine-GDP-cobinamide + Diphosphate in the cytosol. Adenosyl cobinamide phosphate guanyltransferase (EC 2.7.1.156), no gene assigned. MetaNetX MNXR356.
- Adenosine-GDP-cobinamide + N1-(alpha-D-ribosyl)-5,6-dimethylbenzimidazole → Adenosylcobalamin + GMP + proton in the cytosol. Adenosylcobalamin 5-phosphate synthase (EC 3.1.3.73), no gene assigned. MetaNetX MNXR81563.
- 3 Fumarate + Protoporphyrinogen IX → Protoporphyrin + 3 Succinate in the cytosol. protoporphyrinogen oxidase (anaerobic) (EC 1.3.3.4), no gene assigned. MetaNetX MNXR69778.
- N1-(5-Phospho-alpha-D-ribosyl)-5,6-dimethylbenzimidazole + Water → hydrogenphosphate + N1-(alpha-D-ribosyl)-5,6-dimethylbenzimidazole in the cytosol. alpha-ribazole 5-phosphate phosphatase (EC 3.1.3.-), no gene assigned. MetaNetX MNXR4671.
- 2 S-Adenosyl-L-methionine + Uroporphyrinogen III → 2 S-Adenosyl-L-homocysteine + dihydrosirohydrochlorin + proton in the cytosol. uroporphyrinogen methyltransferase (EC 2.1.1.107), no gene assigned. MetaNetX MNXR5286.
- dihydrosirohydrochlorin + Nicotinamide adenine dinucleotide → proton + Nicotinamide adenine dinucleotide - reduced + sirohydrochlorin in the cytosol. sirohydrochlorin dehydrogenase (NAD) (EC 1.3.1.76, 2.1.1.107), no gene assigned. MetaNetX MNXR69898.
- Fe2+ + sirohydrochlorin → 3 proton + Siroheme in the cytosol. sirohydrochlorin ferrochelatase (EC 2.1.1.107, 1.3.1.76, 4.99.1.4), no gene assigned. MetaNetX MNXR69900.